One subsystem of bin7.mdl (vicru93/Community-scale-metabolic-modelling-in-AD), a genome-scale metabolic model of an organism or community that the file does not name: 11 reactions and 8 genes.
The model file names no subsystems; reactions are grouped by the subsystem or pathway that their identifiers have in BiGG, VMH, KEGG or MetaCyc, so a group may be only a fragment of its pathway.

reaction | equation | compartment | EC | gene rule | PMID
dimethyallyl diphosphate:NADP+ oxidoreductase | NADPH + H+ + 1-Hydroxy-2-methyl-2-butenyl 4-diphosphate => H2O + NADP + DMAPP | cytosol | 1.17.1.2 | bin7.fa_assembly.RAST.CDS.1119 and bin7.fa_assembly.RAST.CDS.1119_mRNA | -
Dimethylallyl-diphosphate:isopentenyl-diphosphate | Isopentenyldiphosphate + DMAPP => Geranyldiphosphate + PPi + H+ | cytosol | 2.5.1.1 | - | -
Geranyl-diphosphate:isopentenyl-diphosphate geranyltrans-transferase | Isopentenyldiphosphate + Geranyldiphosphate => PPi + H+ + Farnesyldiphosphate | cytosol | 2.5.1.10 | - | -
(2E,6E)-farnesyl-diphosphate:isopentenyl-diphosphate farnesyltranstransferase (adding 3 isopentenyl units) | 3 Isopentenyldiphosphate + Farnesyldiphosphate => 3 PPi + 3 H+ + all-trans-Hexaprenyl diphosphate | cytosol | 2.5.1.83 | - | -
1-Deoxy-D-xylulose-5-phosphate isomeroreductase | NADP + 2-C-methyl-D-erythritol4-phosphate <=> NADPH + H+ + 1-deoxy-D-xylulose5-phosphate | cytosol | 1.1.1.267 | bin7.fa_assembly.RAST.CDS.879 and bin7.fa_assembly.RAST.CDS.879_mRNA | -
1-hydroxy-2-methyl-2-(E)-butenyl 4-diphosphate reductase (dmpp) | NADH + H+ + 1-Hydroxy-2-methyl-2-butenyl 4-diphosphate => H2O + NAD + DMAPP | cytosol | 1.17.1.2 | (bin7.fa_assembly.RAST.CDS.1119 and bin7.fa_assembly.RAST.CDS.1119_mRNA) or bin7.fa_assembly.RAST.CDS.1119 | -
isopentenyl-diphosphate:NAD+ oxidoreductase | NADH + H+ + 1-Hydroxy-2-methyl-2-butenyl 4-diphosphate => H2O + NAD + Isopentenyldiphosphate | cytosol | 1.17.1.2 | bin7.fa_assembly.RAST.CDS.1119 and bin7.fa_assembly.RAST.CDS.1119_mRNA | -
isopentenyl-diphosphate:NAD(P)+ oxidoreductase | NADPH + H+ + 1-Hydroxy-2-methyl-2-butenyl 4-diphosphate => H2O + NADP + Isopentenyldiphosphate | cytosol | 1.17.1.2 | (bin7.fa_assembly.RAST.CDS.1119 and bin7.fa_assembly.RAST.CDS.1119_mRNA) or bin7.fa_assembly.RAST.CDS.1119 | -
CTP: 2-C-Methyl-D-erythritol 4-phosphate cytidylyltransferase | CTP + 2-C-methyl-D-erythritol4-phosphate => PPi + 4--cytidine5-diphospho-2-C-methyl-D-erythritol | cytosol | 2.7.7.60 | - | -
ATP:4-(Cytidine 5'-diphospho)-2-C-methyl-D-erythritol 2-phosphotransferase | ATP + 4--cytidine5-diphospho-2-C-methyl-D-erythritol => ADP + H+ + 2-phospho-4--cytidine5-diphospho-2-C-methyl-D-erythritol | cytosol | 2.7.1.148 | bin7.fa_assembly.RAST.CDS.784 and bin7.fa_assembly.RAST.CDS.784_mRNA | -
2-Phospho-4-(cytidine 5'-diphospho)-2-C-methyl-D-erythritol CMP-lyase (cyclizing) | 2-phospho-4--cytidine5-diphospho-2-C-methyl-D-erythritol <=> CMP + 2-C-methyl-D-erythritol2-4-cyclodiphosphate | cytosol | 4.6.1.12 | bin7.fa_assembly.RAST.CDS.355 and bin7.fa_assembly.RAST.CDS.355_mRNA | -

Subsystem: Terpenoid backbone biosynthesis